Cardiolipin Biosynthesis CL(12:0/i-19:0/20:0/a-25:0) (SMP0194700)

Organism: Homo sapiens
Category: Metabolite Pathway / Metabolic

Summary
Cardiolipin (CL) is an important component of the inner mitochondrial membrane where it constitutes about 20% of the total lipid composition. It is essential for the optimal function of numerous enzymes that are involved in mitochondrial energy metabolism (Wikipedia). Cardiolipin biosynthesis occurs mainly in the mitochondria, but there also exists an alternative synthesis route for CDP-diacylglycerol that takes place in the endoplasmic reticulum. This second route may supplement this pathway. All membrane-localized enzymes are coloured dark green in the image. First, dihydroxyacetone phosphate (or glycerone phosphate) from glycolysis is used by the cytosolic enzyme glycerol-3-phosphate dehydrogenase [NAD(+)] to synthesize sn-glycerol 3-phosphate. Second, the mitochondrial outer membrane enzyme glycerol-3-phosphate acyltransferase esterifies an acyl-group to the sn-1 position of sn-glycerol 3-phosphate to form 1-acyl-sn-glycerol 3-phosphate (lysophosphatidic acid or LPA). Third, the enzyme 1-acyl-sn-glycerol-3-phosphate acyltransferase converts LPA into phosphatidic acid (PA or 1,2-diacyl-sn-glycerol 3-phosphate) by esterifying an acyl-group to the sn-2 position of the glycerol backbone. PA is then transferred to the inner mitochondrial membrane to continue cardiolipin synthesis. Fourth, magnesium-dependent phosphatidate cytidylyltransferase catalyzes the conversion of PA into CDP-diacylglycerol. Fifth, CDP-diacylglycerol--glycerol-3-phosphate 3-phosphatidyltransferase synthesizes phosphatidylglycerophosphate (PGP). Sixth, phosphatidylglycerophosphatase and protein-tyrosine phosphatase dephosphorylates PGP to form phosphatidylglycerol (PG). Last, cardiolipin synthase catalyzes the synthesis of cardiolipin by transferring a phosphatidyl group from a second CDP-diacylglycerol to PG. It requires a divalent metal cation cofactor.

References
PMID 16678169, PMID 21173190, PMID 22409430, PMID 18238778, PMID 16460752, PMID 24549054, PMID 7772607, PMID 14702039, PMID 17974005